One subsystem of Generic genome-scale metabolic model of Homo sapiens (QuantitativeBiology/ai-hackathon-humangem), a genome-scale metabolic model of Homo sapiens: 437 reactions and 70 genes (part 3 of 3).

297. 3-hydroxyacyl-CoA dehydrogenase ((7Z,10Z,13Z,16Z,19Z)-docosapentaenoyl-CoA), EC 1.1.1.35
   (7Z,10Z,13Z,16Z,19Z)-docosapentaenoyl-CoA + H+ + malonyl-CoA → 3-oxo-all-cis-6,9,12,15,18-tetracosapentaenoyl-CoA + CO2 + CoA  (endoplasmic reticulum)
   Genes: ELOVL5 or ELOVL1 or ELOVL6 or ELOVL2
   Evidence: PMID 10970790

298. ELOVL fatty acid elongase (3-oxo-all-cis-6,9,12,15,18-tetracosapentaenoyl-CoA), EC 1.3.3.6
   3-oxo-all-cis-6,9,12,15,18-tetracosapentaenoyl-CoA + H+ + NADPH ⇌ 3(S)-hydroxy-tetracosa-9,12,15,18,21-all-cis-pentaenoyl-CoA + NADP+  (endoplasmic reticulum)
   Genes: ELOVL1
   Evidence: PMID 10970790

299. ELOVL fatty acid elongase, EC 4.2.1.17
   3(S)-hydroxy-tetracosa-9,12,15,18,21-all-cis-pentaenoyl-CoA ⇌ 2-trans-9,12,15,18,21-all-cis-tetracosahexaenoyl-CoA + H2O  (endoplasmic reticulum)
   Genes: ELOVL1
   Evidence: PMID 10970790

300. ELOVL fatty acid elongase (2-trans-9,12,15,18,21-all-cis-tetracosahexaenoyl-CoA), EC 2.3.1.199
   2-trans-9,12,15,18,21-all-cis-tetracosahexaenoyl-CoA + H+ + NADPH ⇌ (9Z,12Z,15Z,18Z,21Z)-tetracosapentaenoyl-CoA + NADP+  (endoplasmic reticulum)
   Genes: ELOVL1
   Evidence: PMID 10970790

301. (4Z,7Z,10Z,13Z,16Z,19Z)-docosahexaenoyl-CoA reduction
   (4Z,7Z,10Z,13Z,16Z,19Z)-docosahexaenoyl-CoA + 3 H+ + NADPH ⇌ (7Z,10Z,13Z,16Z)-docosatetraenoyl-CoA + NADP+  (cytosol)
   Evidence: PMID 10970790

302. ELOVL fatty acid elongase ((7Z,10Z,13Z,16Z)-docosatetraenoyl-CoA), EC 2.3.1.199
   (7Z,10Z,13Z,16Z)-docosatetraenoyl-CoA + malonyl-CoA → 3-oxo-all-cis-6,9,12,15,18-tetracosapentaenoyl-CoA + CO2 + CoA + H+  (cytosol)
   Genes: ELOVL5 or ELOVL4 or ELOVL6 or ELOVL2
   Evidence: PMID 10970790

303. ELOVL fatty acid elongase ((4Z,7Z,10Z,13Z,16Z,19Z)-docosahexaenoyl-CoA), EC 2.3.1.199
   (4Z,7Z,10Z,13Z,16Z,19Z)-docosahexaenoyl-CoA + 3 H+ + NADPH ⇌ (7Z,10Z,13Z,16Z)-docosatetraenoyl-CoA + NADP+  (endoplasmic reticulum)
   Genes: ELOVL1
   Evidence: PMID 10970790

304. ELOVL fatty acid elongase ((7Z,10Z,13Z,16Z)...), EC 1.1.1.50
   (7Z,10Z,13Z,16Z)-docosatetraenoyl-CoA + malonyl-CoA → 3-oxo-all-cis-6,9,12,15,18-tetracosapentaenoyl-CoA + CO2 + CoA + H+  (endoplasmic reticulum)
   Genes: ELOVL5 or ELOVL1 or ELOVL6 or ELOVL2
   Evidence: PMID 10970790

305. 3beta-hydroxy-Delta(5)-steroid dehydrogenase (arachidonyl-CoA), EC 1.1.1.145
   arachidonoyl-CoA + H+ + malonyl-CoA → 3-oxo-docosa-7,10,13,16-all-cis-tetraenoyl-CoA + CO2 + CoA  (endoplasmic reticulum)
   Genes: ELOVL5 or ELOVL1 or ELOVL6 or ELOVL2
   Evidence: PMID 10970790

306. ELOVL fatty acid elongase (3-oxo-docosa-7,10,13,16-all-cis-tetraenoyl-CoA), EC 2.3.1.199
   3-oxo-docosa-7,10,13,16-all-cis-tetraenoyl-CoA + H+ + NADPH ⇌ 3(S)-hydroxy-docosa-7,10,13,16-all-cis-tetraenoyl-CoA + NADP+  (endoplasmic reticulum)
   Genes: ELOVL1
   Evidence: PMID 10970790

307. ELOVL fatty acid elongase, EC 2.3.1.199
   3(S)-hydroxy-docosa-7,10,13,16-all-cis-tetraenoyl-CoA ⇌ (2E,7Z,10Z,13Z,16Z)-docosapentaenoyl-CoA + H2O  (endoplasmic reticulum)
   Genes: ELOVL1
   Evidence: PMID 10970790

308. ELOVL fatty acid elongase (linoleoyl-CoA), EC 2.3.1.199
   H+ + linoleoyl-CoA + malonyl-CoA → 3-oxoeicosa-cis,cis-11,14-dienoyl-CoA + CO2 + CoA  (endoplasmic reticulum)
   Genes: ELOVL5 or ELOVL1 or ELOVL6 or ELOVL2
   Evidence: PMID 10970790

309. ELOVL fatty acid elongase (3-oxoeicosa-cis,cis-11,14-dienoyl-CoA), EC 2.3.1.199
   3-oxoeicosa-cis,cis-11,14-dienoyl-CoA + H+ + NADPH ⇌ (3S)-hydroxy-eicosa-cis,cis-11,14-dienoyl-CoA + NADP+  (endoplasmic reticulum)
   Genes: ELOVL1
   Evidence: PMID 10970790

310. ELOVL fatty acid elongase ((3S)-hydroxy-eicosa-cis,cis-11,14-dienoyl-CoA), EC 2.3.1.199
   (3S)-hydroxy-eicosa-cis,cis-11,14-dienoyl-CoA ⇌ H2O + trans,cis,cis-2,11,14-eicosatrienoyl-CoA  (endoplasmic reticulum)
   Genes: ELOVL1
   Evidence: PMID 10970790

311. ELOVL fatty acid elongase (trans,cis,cis-2,11,14-eicosatrienoyl-CoA), EC 2.3.1.199
   H+ + NADPH + trans,cis,cis-2,11,14-eicosatrienoyl-CoA ⇌ (11Z,14Z)-eicosadienoyl-CoA + NADP+  (endoplasmic reticulum)
   Genes: ELOVL1
   Evidence: PMID 10970790

312. enoyl-CoA hydratase, EC 4.2.1.17
   3alpha,7alpha,12alpha-trihydroxy-5beta-cholest-24-enoyl-CoA + H2O ⇌ 24(R),25(R)-varanoyl-CoA  (peroxisome)
   Genes: EHHADH
   Evidence: PMID 10709654

313. 3-hydroxyacyl-CoA dehydrogenase, EC 1.1.1.35
   NAD+ + 24(R),25(R)-varanoyl-CoA ⇌ 3alpha,7alpha,12alpha-trihydroxy-5beta-24-oxocholestanoyl-CoA + H+ + NADH  (peroxisome)
   Genes: EHHADH or HSD17B4
   Evidence: PMID 10709654

314. 3-hydroxyacyl-CoA dehydrogenase, EC 1.1.1.35
   NAD+ + 24(R),25(R)-varanoyl-CoA ⇌ 3alpha,7alpha,12alpha-trihydroxy-5beta-24-oxocholestanoyl-CoA + H+ + NADH  (cytosol)
   Evidence: PMID 10709654

315. acyl-CoA oxidase, EC 1.3.3.6
   FAD + cis-6-dodecenoyl-CoA → FADH2 + trans,cis-lauro-2,6-dienoyl-CoA  (peroxisome)
   Genes: ACOX3 or ACOX1 or ACOX2
   Evidence: PMID 11356164, 7775433

316. acyl-CoA oxidase, EC 1.3.3.6
   4-cis-decenoyl-CoA + O2 → H2O2 + 2-trans-4-cis-decadienoyl-CoA  (mitochondria)
   Genes: ACOX1
   Evidence: PMID 11356164, 7775433

317. Reduction (C10:2->C10:1), Mitochondrial, EC 1.3.1.124
   H+ + NADPH + 2-trans-4-cis-decadienoyl-CoA → NADP+ + trans-3-decenoyl-CoA  (mitochondria)
   Genes: DECR1
   Evidence: PMID 7818482

318. transport of 2-methylcrotonoyl-CoA into cytosol
   tiglyl-CoA [mitochondria] ⇌ tiglyl-CoA [cytosol]
   Genes: DBI
   Evidence: PMID 20511713, 11859412, 16908521, 8001684

319. transport of (R)-3-hydroxybutanoyl-CoA into cytosol
   (R)-3-hydroxybutanoyl-CoA [mitochondria] ⇌ (R)-3-hydroxybutanoyl-CoA [cytosol]
   Genes: DBI
   Evidence: PMID 20511713, 11859412, 16908521, 8001684

320. Transport of Decanoate (N-C10:0) into the E.R. by Diffusion
   decanoic acid [cytosol] ⇌ decanoic acid [endoplasmic reticulum]
   Evidence: PMID 20086080, 16829065, 19801636, 10446294

321. Fatty Acid Omega Oxidation (Mc10->W-Ohmc10), Endoplasmatic Reticulum, EC 1.14.14.-
   decanoic acid + H+ + NADPH + O2 → H2O + NADP+ + 10-hydroxydecanoic acid  (endoplasmic reticulum)
   Genes: CYP4F2 and CYP4F3
   Evidence: PMID 8596483

322. Transport of W-Hydroxydecanoic Acid by Diffusion
   10-hydroxydecanoic acid [endoplasmic reticulum] ⇌ 10-hydroxydecanoic acid [cytosol]
   Evidence: PMID 10331655, 11478366

323. Fatty Acid Omega Oxidation (W-Ohmc10->Dc10)
   H2O + 2 NAD+ + 10-hydroxydecanoic acid → 3 H+ + 2 NADH + sebacic acid  (cytosol)
   Genes: ALDH3A2 and ADH5

324. Activation of Sebacic Acidd
   ATP + CoA + sebacic acid → AMP + PPi + sebacoyl-CoA  (cytosol)
   Evidence: PMID 16103133

325. Transport of Sebacic Acid into Cytosol (Diffusion)
   sebacic acid [peroxisome] ⇌ sebacic acid [cytosol]
   Genes: PXMP2
   Evidence: PMID 20086080, 16829065, 19801636, 10446294, 19352492
   Note: PXMP2 forms a non-selective pore in the peroxisomal membrane; Pxmp2-/- mice keep part of this permeability (PMID:19352492)

326. Absorption Or Uptake of 13-Docosenoic Acid into Cells
   ATP [cytosol] + cis-erucic acid [extracellular] + CoA [cytosol] → AMP [cytosol] + PPi [cytosol] + 13-docosenoyl-CoA [cytosol]
   Genes: SLC27A5 or SLC27A6 or SLC27A1 or SLC27A2 or SLC27A3 or SLC27A4
   Evidence: PMID 16868315, 17901542, 16357361, 17495600

327. Transport of Docosanoic Acid by Diffusion
   behenic acid [cytosol] ⇌ behenic acid [endoplasmic reticulum]
   Evidence: PMID 10331655, 11478365

328. Fatty Acid Omega Oxidation by Hydroxylases (C22->C22Dc), Endoplasmatic Reticulum, EC 1.14.14.-
   behenic acid + 2 H+ + 3 NADPH + 3 O2 → 4 H2O + 3 NADP+ + docosanedioic acid  (endoplasmic reticulum)
   Genes: CYP4F2 and CYP4F3
   Evidence: PMID 15716582, 19783438

329. Transport of Docosanedioic Acid by Diffusion
   docosanedioic acid [endoplasmic reticulum] ⇌ docosanedioic acid [cytosol]
   Evidence: PMID 10331655, 11478366

330. Excretion of Docosanedioic Acid
   docosanedioic acid [cytosol] ⇌ docosanedioic acid [extracellular]
   Evidence: PMID 15716582

331. Fatty Acid Omega Oxidation (C22->W-Ohc22), Endoplasmatic Reticulum, EC 1.14.14.-
   behenic acid + H+ + NADPH + O2 → H2O + NADP+ + 22-hydroxydocosanoic acid  (endoplasmic reticulum)
   Genes: CYP4F2 and CYP4F3
   Evidence: PMID 15716582, 19783438

332. Transport of W-Hydroxydocosanoic Acid by Diffusion
   22-hydroxydocosanoic acid [endoplasmic reticulum] ⇌ 22-hydroxydocosanoic acid [cytosol]
   Evidence: PMID 10331655, 11478366

333. Fatty Acid Omega Oxidation (W-Ohc22->C22Dc)
   H2O + 2 NAD+ + 22-hydroxydocosanoic acid → 3 H+ + 2 NADH + docosanedioic acid  (cytosol)
   Genes: ALDH3A2 and ADH5
   Evidence: PMID 15716582

334. Fatty Acid Beta Oxidation (C10:1->C8:0), Peroxisomal
   (2E)-decenoyl-CoA + CoA + H2O + NAD+ → acetyl-CoA + H+ + NADH + octanoyl-CoA  (peroxisome)
   Genes: ACAA1 and EHHADH and HSD17B4
   Evidence: PMID 20558530

335. Fatty Acid Beta Xoidation (C12:1->C10), Peroxisomal
   (2E)-dodecenoyl-CoA + CoA + H2O + NAD+ → acetyl-CoA + decanoyl-CoA + H+ + NADH  (peroxisome)
   Genes: ACAA1 and EHHADH and HSD17B4
   Evidence: PMID 10709653, 11296696, 11330072, 16766224

336. Fatty Acid Beta Oxidation (C16->C14), Mitochondrial
   CoA + FAD + H2O + NAD+ + palmitoyl-CoA → acetyl-CoA + FADH2 + H+ + myristoyl-CoA + NADH  (mitochondria)
   Genes: ACADVL and HADHA and HADHB
   Evidence: PMID 20195903, 20490924, 17143551

337. Beta Oxidation of Long Chain Fatty Acid, EC 1.3.8.7
   6 CoA + 6 FAD + 6 H2O + myristoyl-CoA + 6 NAD+ → 7 acetyl-CoA + 6 FADH2 + 6 H+ + 6 NADH  (mitochondria)
   Genes: ACADM or ACADS
   Evidence: PMID 2565344

338. trans-tetradec-2-enoyl-CoA reductase, EC 1.3.1.38
   myristoyl-CoA + NADP+ ⇌ (2E)-tetradecenoyl-CoA + H+ + NADPH  (mitochondria)
   Genes: MECR
   Evidence: PMID 12654921

339. Fatty Acid Beta Oxidation (C14->C12), Mitochondrial
   CoA + FAD + H2O + myristoyl-CoA + NAD+ → acetyl-CoA + FADH2 + H+ + lauroyl-CoA + NADH  (mitochondria)
   Genes: ACADVL and HADHA and HADHB
   Evidence: PMID 20195903, 20490924, 17143551

340. trans-dodec-2-enoyl-CoA reductase, EC 1.3.1.38
   lauroyl-CoA + NADP+ ⇌ (2E)-dodecenoyl-CoA + H+ + NADPH  (mitochondria)
   Genes: MECR
   Evidence: PMID 12654921

341. Fatty Acid Beta Oxidation (C12->C10), Mitochondrial
   CoA + FAD + H2O + lauroyl-CoA + NAD+ → acetyl-CoA + decanoyl-CoA + FADH2 + H+ + NADH  (mitochondria)
   Genes: ACADM and ECHS1 and HADH and ACAA2
   Evidence: PMID 20195903, 20490924, 17143551

342. trans-dec-2-enoyl-CoA reductase, EC 1.3.1.38
   decanoyl-CoA + NADP+ ⇌ (2E)-decenoyl-CoA + H+ + NADPH  (mitochondria)
   Genes: MECR
   Evidence: PMID 12654921

343. Fatty Acid Beta Oxidation (C12->Ohc12), Mitochondrial
   FAD + H2O + lauroyl-CoA → (S)-3-hydroxydodecanoyl-CoA + FADH2  (mitochondria)
   Genes: ACADM and ECHS1
   Evidence: PMID 1730577

344. diazepam binding inhibitor, acyl-CoA binding protein
   (S)-3-hydroxydodecanoyl-CoA [mitochondria] ⇌ (S)-3-hydroxydodecanoyl-CoA [cytosol]
   Genes: DBI
   Evidence: PMID 20511713, 11859412, 16908521, 8001684

345. Fatty Acid Beta Oxidation (C14->C14Oh), Mitochondrial
   FAD + H2O + myristoyl-CoA → (S)-3-hydroxytetradecanoyl-CoA + FADH2  (mitochondria)
   Genes: ACADVL and HADHA
   Evidence: PMID 11427448

346. diazepam binding inhibitor, acyl-CoA binding protein
   (S)-3-hydroxytetradecanoyl-CoA [mitochondria] ⇌ (S)-3-hydroxytetradecanoyl-CoA [cytosol]
   Genes: DBI
   Evidence: PMID 20511713, 11859412, 16908521, 8001684

347. Fatty Acid Beta Oxidation (C16->C16Oh), Mitochondrial
   FAD + H2O + palmitoyl-CoA → FADH2 + 3-hydroxyhexadecanoyl-CoA  (mitochondria)
   Genes: ACADVL and HADHA
   Evidence: PMID 9510849, 10657369

348. Transport of 3-Hydroxyhexadecanoylcoa from Mitochondria into the Cytosol
   3-hydroxyhexadecanoyl-CoA [mitochondria] ⇌ 3-hydroxyhexadecanoyl-CoA [cytosol]
   Genes: DBI
   Evidence: PMID 20511713, 11859412, 16908521, 8001684

349. Fatty Acid Omega Oxidation (C16->W-Ohc16), Endoplasmatic Reticulum, EC 1.14.14.-
   H+ + NADPH + O2 + palmitate → 16-hydroxyhexadecanoic acid + H2O + NADP+  (endoplasmic reticulum)
   Genes: CYP4F2 and CYP4F3
   Evidence: PMID 4703570, 9827430, 15060085

350. Transport of W-Hydroxypalmitic Acid by Diffusion
   16-hydroxyhexadecanoic acid [endoplasmic reticulum] ⇌ 16-hydroxyhexadecanoic acid [cytosol]
   Evidence: PMID 10331655, 11478366

351. Fatty Acid Omega Oxidation (W-Ohc16->C16Dc)
   16-hydroxyhexadecanoic acid + H2O + 2 NAD+ → 3 H+ + 2 NADH + Hexadecanediocacid  (cytosol)
   Genes: ALDH3A2 and ADH5
   Evidence: PMID 15060085, 4062873

352. Transport of Hexadecanedioc Acid by Diffusion
   Hexadecanediocacid [cytosol] ⇌ Hexadecanediocacid [endoplasmic reticulum]
   Evidence: PMID 10331655, 11478366

353. Fatty Acid Activation (C16Dc), Endoplasmatic Reticulum, EC 6.2.1.3
   ATP + CoA + Hexadecanediocacid → AMP + PPi + hexadecanedioyl-CoA  (endoplasmic reticulum)
   Genes: ACSL5
   Evidence: PMID 15060085, 4062873

354. Transport of Hexadecanedioyl Coa
   hexadecanedioyl-CoA [endoplasmic reticulum] ⇌ hexadecanedioyl-CoA [cytosol]
   Genes: DBI
   Evidence: PMID 20511713, 11859412, 16908521, 8001684

355. Transport of Hexadecanedioyl Coa
   hexadecanedioyl-CoA [endoplasmic reticulum] → hexadecanedioyl-CoA [peroxisome]
   Genes: DBI
   Evidence: PMID 20511713, 11859412, 16908521, 8001684

356. Fatty Acid Beta Oxidation (C16Dc->C14Dc), Peroxisomal
   CoA + FAD + H2O + NAD+ + hexadecanedioyl-CoA → acetyl-CoA + FADH2 + H+ + NADH + tetradecanedioyl-CoA  (peroxisome)
   Genes: ACAA1 and EHHADH and HSD17B4 and ACOX1
   Evidence: PMID 15060085, 9827430

357. Fatty Acid Beta Oxidation (C14Dc->C12Dc), Peroxisomal
   CoA + FAD + H2O + NAD+ + tetradecanedioyl-CoA → acetyl-CoA + FADH2 + H+ + NADH + dodecanedioyl-CoA  (peroxisome)
   Genes: ACAA1 and EHHADH and HSD17B4 and ACOX1
   Evidence: PMID 15060085, 9827430, 12651823

358. Thioesterification of dodecanedioyl-CoA for Release into Cytosol, EC 3.1.2.-
   H2O + dodecanedioyl-CoA → CoA + H+ + dodecanedioic acid  (peroxisome)
   Genes: ACOT8
   Evidence: PMID 15007068, 18538142, 16141203

359. Transport of dodecanedioic acid by Diffusion
   dodecanedioic acid [peroxisome] ⇌ dodecanedioic acid [cytosol]
   Genes: PXMP2
   Evidence: PMID 20086080, 16829065, 19801636, 10446294, 19352492
   Note: PXMP2 forms a non-selective pore in the peroxisomal membrane; Pxmp2-/- mice keep part of this permeability (PMID:19352492)

360. Activation of dodecanedioic acid
   ATP + CoA + dodecanedioic acid → AMP + PPi + dodecanedioyl-CoA  (cytosol)
   Evidence: PMID 16103133

361. Fatty Acid Beta Oxidation (C12Dc->C10Dc), Peroxisomal
   CoA + FAD + H2O + NAD+ + dodecanedioyl-CoA → acetyl-CoA + FADH2 + H+ + NADH + sebacoyl-CoA  (peroxisome)
   Genes: ACAA1 and EHHADH and HSD17B4 and ACOX1
   Evidence: PMID 15060085, 9827430, 20543534

362. Fatty Acid Beta Oxidation (C10Dc->C8Dc)
   CoA + FAD + H2O + NAD+ + sebacoyl-CoA → acetyl-CoA + FADH2 + H+ + NADH + suberyl-CoA  (peroxisome)
   Genes: ACAA1 and EHHADH and HSD17B4 and ACOX1
   Evidence: PMID 15060085, 9827430

363. Fatty Acid Beta Oxidation (C8Dc->C6Dc), Peroxisomal
   CoA + FAD + H2O + NAD+ + suberyl-CoA → acetyl-CoA + FADH2 + H+ + NADH + adipoyl-CoA  (peroxisome)
   Genes: ACAA1 and EHHADH and HSD17B4 and ACOX1
   Evidence: PMID 15060085, 9827430

364. Production of Adipoyl Carnitine, EC 2.3.1.137
   L-carnitine + adipoyl-CoA ⇌ CoA + Adipoyl Carnitine  (peroxisome)
   Genes: CROT
   Evidence: PMID 15060085, 18264800, 20560540

365. Thioesterification of adipoyl-CoA for Release into Cytosol, EC 3.1.2.-
   H2O + adipoyl-CoA → CoA + H+ + adipic acid  (peroxisome)
   Genes: ACOT8
   Evidence: PMID 15007068, 18538142, 16141203

366. Transport into Cytosol (Diffusion)
   adipic acid [peroxisome] ⇌ adipic acid [cytosol]
   Genes: PXMP2
   Evidence: PMID 20086080, 16829065, 19801636, 10446294, 19352492
   Note: PXMP2 forms a non-selective pore in the peroxisomal membrane; Pxmp2-/- mice keep part of this permeability (PMID:19352492)

367. Activation of adipic acid for Formation of Adipoyl Carnitine
   ATP + CoA + adipic acid → AMP + PPi + adipoyl-CoA  (cytosol)
   Evidence: PMID 16103133

368. Fatty Acid Beta Oxidation (C6Dc->C4Dc), Peroxisomal
   CoA + FAD + H2O + NAD+ + adipoyl-CoA → acetyl-CoA + FADH2 + H+ + NADH + succinyl-CoA  (peroxisome)
   Genes: (ACOX1 or ACOX3) and (EHHADH or HSD17B4) and (ACAA1 or SCP2)
   Evidence: PMID 15060085, 9827430

369. Production of Succinyl Carnitine, EC 2.3.1.137
   L-carnitine + succinyl-CoA ⇌ CoA + Succinyl Carnitine  (peroxisome)
   Genes: CROT
   Evidence: PMID 15060085, 18264800, 20560540

370. thioesterification of succinyl-CoA for release into cytosol, EC 3.1.2.-
   H2O + succinyl-CoA → CoA + H+ + succinate  (peroxisome)
   Genes: ACOT8 or ACOT4
   Evidence: PMID 15007068, 18538142, 16141203

371. Formation of 3-Hydroxy-Adipoyl Coa, EC 1.3.3.6, 4.2.1.17
   FAD + H2O + adipoyl-CoA → FADH2 + 3-hydroxy-adipoyl-CoA  (peroxisome)
   Genes: (EHHADH and ACOX1) or (ECH1 and ACOX1)
   Evidence: PMID 2739576
   Note: https://www.springer.com/gp/book/9789400957800

372. Formation of 3-Hydroxy-Adipate
   H2O + 3-hydroxy-adipoyl-CoA → CoA + H+ + 3-Hydroxy-Adipate  (peroxisome)
   Evidence: PMID 2739576
   Note: https://www.springer.com/gp/book/9789400957800

373. Thioesterification of suberyl-CoA for Release into Cytosol, EC 3.1.2.-
   H2O + suberyl-CoA → CoA + H+ + suberic acid  (peroxisome)
   Genes: ACOT8
   Evidence: PMID 15007068, 18538142, 16141203

374. Transport of suberic acid into Cytosol (Diffusion)
   suberic acid [peroxisome] ⇌ suberic acid [cytosol]
   Genes: PXMP2
   Evidence: PMID 20086080, 16829065, 19801636, 10446294, 19352492
   Note: PXMP2 forms a non-selective pore in the peroxisomal membrane; Pxmp2-/- mice keep part of this permeability (PMID:19352492)

375. Activation of suberic acid for Formation of Suberyl Carnitine
   ATP + CoA + suberic acid → AMP + PPi + suberyl-CoA  (cytosol)
   Evidence: PMID 16103133

376. Production of Suberyl Carnitine, EC 2.3.1.137
   L-carnitine + suberyl-CoA ⇌ CoA + Suberyl Carnitine  (peroxisome)
   Genes: CROT
   Evidence: PMID 15060085, 18264800, 20560540

377. Formation of 3-Hydoxy-Suberyl Coa, EC 1.3.3.6, 4.2.1.17
   FAD + H2O + suberyl-CoA → FADH2 + 3-hydoxy-suberyl-CoA  (peroxisome)
   Genes: (ACOX1 or ACOX3) and (EHHADH or HSD17B4)

378. Formation of 3-hydoxy-suberic acid
   H2O + 3-hydoxy-suberyl-CoA → CoA + H+ + 3-hydoxy-suberic acid  (peroxisome)

379. Production of Sebacoyl Carnitine, EC 2.3.1.137
   L-carnitine + sebacoyl-CoA ⇌ CoA + Sebacoyl Carnitine  (peroxisome)
   Genes: CROT
   Evidence: PMID 15060085, 18264800, 20560540

380. Thioesterification of Sebacoylcoa for Release into Cytosol, EC 3.1.2.-
   H2O + sebacoyl-CoA → CoA + H+ + sebacic acid  (peroxisome)
   Genes: ACOT8
   Evidence: PMID 15007068, 18538142, 16141203

381. Formation of 3-Hydroxy-Sebacoyl Coa, EC 1.3.3.6, 4.2.1.17
   FAD + H2O + sebacoyl-CoA → FADH2 + 3-hydroxy-sebacoyl-CoA  (peroxisome)
   Genes: (EHHADH and ACOX1) or (ECH1 and ACOX1)
   Evidence: PMID 8295400, 14708889, 1444166

382. Formation of 3-hydroxy-sebacic acid
   H2O + 3-hydroxy-sebacoyl-CoA → CoA + H+ + 3-hydroxy-sebacic acid  (peroxisome)
   Evidence: PMID 8295400, 14708889, 1444166

383. Production of Dodecanedioyl Carnitine, EC 2.3.1.137
   L-carnitine + dodecanedioyl-CoA ⇌ CoA + Dodecanedioyl Carnitine  (peroxisome)
   Genes: CROT
   Evidence: PMID 15060085, 18264800, 20560540

384. Fatty Acid Beta Oxidation (C17->C15), Mitochondrial
   CoA + FAD + H2O + heptadecanoyl-CoA + NAD+ → acetyl-CoA + FADH2 + H+ + NADH + pentadecanoyl-CoA  (mitochondria)
   Genes: ACADVL and HADHA and HADHB
   Evidence: PMID 18391478

385. Beta Oxidation of Long Chain Fatty Acid (Odd Chain), EC 1.3.8.7
   6 CoA + 6 FAD + 6 H2O + 6 NAD+ + pentadecanoyl-CoA → 6 acetyl-CoA + 6 FADH2 + 6 H+ + 6 NADH + propanoyl-CoA  (mitochondria)
   Genes: ACADM or ACADS
   Evidence: PMID 2565344

386. Fatty Acid Beta Oxidation (C15->C13), Mitochondrial
   CoA + FAD + H2O + NAD+ + pentadecanoyl-CoA → acetyl-CoA + FADH2 + H+ + NADH + tridecanoyl-CoA  (mitochondria)
   Genes: ACADVL and HADHA and HADHB
   Evidence: PMID 18391478

387. Fatty Acid Beta Oxidation (C13->C11), Mitochondrial
   CoA + FAD + H2O + NAD+ + tridecanoyl-CoA → acetyl-CoA + FADH2 + H+ + NADH + undecanoyl-CoA  (mitochondria)
   Genes: ACADVL and HADHA and HADHB
   Evidence: PMID 18391478

388. Fatty Acid Beta Oxidation (C11->C9), Mitochondrial
   CoA + FAD + H2O + NAD+ + undecanoyl-CoA → acetyl-CoA + FADH2 + H+ + NADH + nonanoyl-CoA  (mitochondria)
   Genes: ACADM and ECHS1 and HADH and ACAA2
   Evidence: PMID 18391478

389. Fatty Acid Beta Oxidation (C9->C7), Mitochondrial
   CoA + FAD + H2O + NAD+ + nonanoyl-CoA → acetyl-CoA + FADH2 + H+ + heptanoyl-CoA + NADH  (mitochondria)
   Genes: ACADM and ECHS1 and HADH and ACAA2
   Evidence: PMID 18391478

390. Fatty Acid Beta Oxidation (C7->C5), Mitochondrial
   CoA + FAD + H2O + heptanoyl-CoA + NAD+ → acetyl-CoA + FADH2 + H+ + NADH + pentanoyl-CoA  (mitochondria)
   Genes: ACADM and ECHS1 and HADH and ACAA2
   Evidence: PMID 18391478

391. Fatty Acid Beta Oxidation (C5->C3), Mitochondrial
   CoA + FAD + H2O + NAD+ + pentanoyl-CoA → acetyl-CoA + FADH2 + H+ + NADH + propanoyl-CoA  (mitochondria)
   Genes: ACADS and ECHS1 and HADH and ACAA2
   Evidence: PMID 10200137

392. Fatty Acid Beta Oxidation (C22:5->C22:6), Mitochondrial, EC 1.3.8.-
   (4Z,7Z,10Z,13Z,16Z)-docosapentaenoyl-CoA + FAD → FADH2 + 2,4,7,10,13,16-docosahexenoyl-CoA  (mitochondria)
   Genes: ACADVL
   Evidence: PMID 17374501

393. Fatty Acid Beta Oxidation (C22:6->C22:5), Mitochondrial, EC 1.3.1.124
   H+ + NADPH + 2,4,7,10,13,16-docosahexenoyl-CoA → NADP+ + 3,7,10,13,16-docosapentenoyl-CoA  (mitochondria)
   Genes: DECR1
   Evidence: PMID 7818482

394. Isomerization (C22:5), Mitochondrial, EC 5.3.3.8
   3,7,10,13,16-docosapentenoyl-CoA → (2E,7Z,10Z,13Z,16Z)-docosapentaenoyl-CoA  (mitochondria)
   Genes: ECI1
   Evidence: PMID 15351645

395. Fatty Acid Beta Oxidation (C22:5->C20:4), Mitochondrial
   (2E,7Z,10Z,13Z,16Z)-docosapentaenoyl-CoA + CoA + H2O + NAD+ → acetyl-CoA + arachidonoyl-CoA + H+ + NADH  (mitochondria)
   Genes: HADHA and HADHB
   Evidence: PMID 20195903, 20490924, 17143551

396. Fatty Acid Beta Oxidation (C22:6->C22:7), Mitochondrial, EC 1.3.8.-
   (4Z,7Z,10Z,13Z,16Z,19Z)-docosahexaenoyl-CoA + FAD → FADH2 + 2,4,7,10,13,16,19-docosaheptenoyl-CoA  (mitochondria)
   Genes: ACADVL
   Evidence: PMID 17374501

397. Fatty Acid Beta Oxidation (C22:7->C22:6), Mitochondrial, EC 1.3.1.124
   H+ + NADPH + 2,4,7,10,13,16,19-docosaheptenoyl-CoA → NADP+ + 3,7,10,13,16,19-docosahexenoyl-CoA  (mitochondria)
   Genes: DECR1
   Evidence: PMID 7818482

398. Isomerization (C22:6), Mitochondrial, EC 5.3.3.8
   3,7,10,13,16,19-docosahexenoyl-CoA → 2,7,10,13,16,19-docosahexenoyl-CoA  (mitochondria)
   Genes: ECI1
   Evidence: PMID 15351645

399. Fatty Acid Beta Oxidation (C22:6->C20:5), Mitochondrial
   CoA + H2O + NAD+ + 2,7,10,13,16,19-docosahexenoyl-CoA → (5Z,8Z,11Z,14Z,17Z)-eicosapentaenoyl-CoA + acetyl-CoA + H+ + NADH  (mitochondria)
   Genes: ACADVL and HADHA and HADHB
   Evidence: PMID 20195903, 20490924, 17143551

400. Fatty Acid Beta Oxidation (C24:1->C22:1), Peroxisomal
   (15Z)-tetracosenoyl-CoA + CoA + FAD + H2O + NAD+ → acetyl-CoA + FADH2 + H+ + NADH + 13-docosenoyl-CoA  (peroxisome)
   Genes: ACAA1 and EHHADH and HSD17B4 and ACOX1
   Evidence: PMID 20626744

401. Fatty Acid Beta Oxidation (C22:1->C20:1), Peroxisomal
   CoA + FAD + H2O + NAD+ + 13-docosenoyl-CoA → acetyl-CoA + FADH2 + H+ + NADH + 11-eicosenoyl-CoA  (peroxisome)
   Genes: ACAA1 and EHHADH and HSD17B4 and ACOX1
   Evidence: PMID 20626744

402. Fatty Acid Beta Xoidation (C20:1->C18:1), Peroxisomal
   CoA + FAD + H2O + NAD+ + 11-eicosenoyl-CoA → acetyl-CoA + FADH2 + H+ + NADH + 9-octadecenoyl-CoA  (peroxisome)
   Genes: ACAA1 and EHHADH and HSD17B4 and ACOX1
   Evidence: PMID 20626744, 3821403

403. Fatty Acid Beta Xoidation (C18:1->C16:1), Peroxisomal
   CoA + FAD + H2O + NAD+ + 9-octadecenoyl-CoA → 7-hexadecenoyl-CoA + acetyl-CoA + FADH2 + H+ + NADH  (peroxisome)
   Genes: ACAA1 and EHHADH and HSD17B4 and ACOX1
   Evidence: PMID 10709653, 11296696, 11330072, 16766224, 3821403

404. Fatty Acid Beta Xoidation (C16:1->C14:1), Peroxisomal
   7-hexadecenoyl-CoA + CoA + FAD + H2O + NAD+ → 5-tetradecenoyl-CoA + acetyl-CoA + FADH2 + H+ + NADH  (peroxisome)
   Genes: ACAA1 and EHHADH and HSD17B4 and ACOX1
   Evidence: PMID 10709653, 11296696, 11330072, 16766224

405. Fatty Acid Beta Xoidation (C14:1->C12:1), Peroxisomal
   5-tetradecenoyl-CoA + CoA + FAD + H2O + NAD+ → (3Z)-dodecenoyl-CoA + acetyl-CoA + FADH2 + H+ + NADH  (peroxisome)
   Genes: ACAA1 and EHHADH and HSD17B4 and ACOX1
   Evidence: PMID 10709653, 11296696, 11330072, 16766224

406. Fatty Acid Beta Oxidation (C5->C5Oh), Mitochondrial, EC 4.2.1.-
   3-methylcrotonyl-CoA + H2O → 3-hydroxyisovaleryl-CoA  (mitochondria)
   Genes: AUH
   Evidence: PMID 8582058

407. Transport of 3-Hydroxyisovalerylcoa from Mitochondria into the Cytosol
   3-hydroxyisovaleryl-CoA [mitochondria] ⇌ 3-hydroxyisovaleryl-CoA [cytosol]
   Genes: DBI
   Evidence: PMID 20511713, 11859412, 16908521, 8001684

408. Fatty Acid Beta Oxidation (C9Br->C7Br), Mitochondrial
   CoA + FAD + H2O + NAD+ + 4,8-dimethylnonanoyl-CoA → acetyl-CoA + FADH2 + H+ + NADH + 2,6-dimethylheptanoyl-CoA  (mitochondria)
   Genes: ACADM
   Evidence: PMID 9469587, 9714723, 11591435

409. Fatty Acid Beta Oxidation Trans (C18:2->C16:2), Mitochondrial
   (6Z,9Z)-octadecadienoyl-CoA + CoA + FAD + H2O + NAD+ → acetyl-CoA + FADH2 + H+ + NADH + trans7,10-hexadecadienoyl-CoA  (mitochondria)
   Genes: ACADVL and HADHA and HADHB
   Evidence: PMID 20195903, 20490924, 17143551

410. Fatty Acid Beta Oxidation (C16:2->C16:2Oh), Mitochondrial
   FAD + H2O + trans7,10-hexadecadienoyl-CoA → FADH2 + 3-hydroxy trans7,10-hexadecadienoyl-CoA  (mitochondria)
   Genes: ACADVL and HADHA
   Evidence: PMID 21281499

411. diazepam binding inhibitor, acyl-CoA binding protein
   3-hydroxy trans7,10-hexadecadienoyl-CoA [mitochondria] ⇌ 3-hydroxy trans7,10-hexadecadienoyl-CoA [cytosol]
   Genes: DBI
   Evidence: PMID 20511713, 11859412, 16908521, 8001684

412. Fatty Acid Beta Oxidation Trans (C16:2->C14:2), Mitochondrial
   CoA + FAD + H2O + NAD+ + trans7,10-hexadecadienoyl-CoA → acetyl-CoA + FADH2 + H+ + NADH + trans5,8tetradecadienoyl-CoA  (mitochondria)
   Genes: ACADVL and HADHA and HADHB
   Evidence: PMID 20195903, 20490924, 17143551

413. Fatty Acid Beta Oxidation (C14:2->C14:2Oh), Mitochondrial
   FAD + H2O + trans5,8tetradecadienoyl-CoA → FADH2 + 3-hydroxy trans5,8tetradecadienoyl-CoA  (mitochondria)
   Genes: ACADVL and HADHA
   Evidence: PMID 21281499

414. diazepam binding inhibitor, acyl-CoA binding protein
   3-hydroxy trans5,8tetradecadienoyl-CoA [mitochondria] ⇌ 3-hydroxy trans5,8tetradecadienoyl-CoA [cytosol]
   Genes: DBI
   Evidence: PMID 20511713, 11859412, 16908521, 8001684

415. Fatty Acid Beta Oxidation Trans (C14:2->C12:2), Mitochondrial
   CoA + FAD + H2O + NAD+ + trans5,8tetradecadienoyl-CoA → acetyl-CoA + FADH2 + H+ + NADH + trans3,6dodecadienoyl-CoA  (mitochondria)
   Genes: ACADVL and HADHA and HADHB
   Evidence: PMID 20195903, 20490924, 17143551

416. Isomerization Trans (C12:2), Mitochondrial, EC 5.3.3.8
   trans3,6dodecadienoyl-CoA → trans2,6dodecadienoyl-CoA  (mitochondria)
   Genes: ECI1
   Evidence: PMID 15351645

417. Fatty Acid Beta Oxidation Trans (C12:2->C10:1), Mitochondrial
   CoA + H2O + NAD+ + trans2,6dodecadienoyl-CoA → acetyl-CoA + H+ + NADH + trans4decenoyl-CoA  (mitochondria)
   Genes: ECHS1 and HADH and ACAA2
   Evidence: PMID 20195903, 20490924, 17143551

418. Fatty Acid Beta Oxidation Trans (C10:1->C10:2), Mitochondrial, EC 1.3.8.7
   FAD + trans4decenoyl-CoA → FADH2 + cis2trans4decadienoyl-CoA  (mitochondria)
   Genes: ACADM
   Evidence: PMID 15337167

419. Fatty Acid Beta Oxidation Trans (C10:2->C10:1), Mitochondrial, EC 1.3.1.124
   H+ + NADPH + cis2trans4decadienoyl-CoA → NADP+ + trans-3-decenoyl-CoA  (mitochondria)
   Genes: DECR1
   Evidence: PMID 7818482

420. Hydrolysis of Trans7, 10-Hexadecadienoylcoa to 7Z, 10Z-Hexadecadienoic Acid, EC 3.1.2.2
   H2O + trans7,10-hexadecadienoyl-CoA → CoA + H+ + 7Z,10Z-hexadecadienoic acid  (mitochondria)
   Genes: ACOT7 or ACOT8 or ACOT13 or ACOT2
   Evidence: PMID 11755680

421. transport of glutaryl-CoA from mitochondria into cytosol
   glutaryl-CoA [mitochondria] ⇌ glutaryl-CoA [cytosol]
   Genes: DBI
   Evidence: PMID 20511713, 11859412, 16908521, 8001684

422. transport of (S)-3-hydroxydecanoyl-CoA from mitochondria into the cytosol
   (S)-hydroxydecanoyl-CoA [mitochondria] ⇌ (S)-hydroxydecanoyl-CoA [cytosol]
   Genes: DBI
   Evidence: PMID 20511713, 11859412, 16908521, 8001684

423. transport of isovaleryl-CoA from mitochondria into cytosol
   isovaleryl-CoA [mitochondria] → isovaleryl-CoA [cytosol]
   Genes: DBI
   Evidence: PMID 20511713, 11859412, 16908521, 8001684

424. Uptake of Vaccenic Acid
   ATP [cytosol] + cis-vaccenic acid [extracellular] + CoA [cytosol] → AMP [cytosol] + PPi [cytosol] + 11-octadecenoyl-CoA [cytosol]
   Genes: SLC27A5 or SLC27A6 or SLC27A1 or SLC27A2 or SLC27A3 or SLC27A4
   Evidence: PMID 16868315, 17901542, 16357361, 17495600

425. Activation of Succinate
   ATP + CoA + succinate → AMP + PPi + succinyl-CoA  (cytosol)
   Evidence: PMID 16103133

426. Hydrolysis of tetradecadienoyl-CoA to Cis-5, 8-Tetradecadienoic Acid, EC 3.1.2.2
   H2O + tetradecadienoyl-CoA → CoA + H+ + cia-5,8, tetradecadienoic acid  (cytosol)

427. hydrolysis of fatty acyl-CoA (14:1), EC 3.1.2.2
   H2O + tetradecenoyl-CoA (N-C14:1) → (9E)-tetradecenoic acid + CoA + H+  (cytosol)
   Genes: ACOT1

428. Hexanoyl-CoA hydrolase, EC 3.1.2.2
   H2O + hexanoyl-CoA → CoA + H+ + hexanoic acid  (cytosol)
   Genes: ACOT12
   Evidence: PMID 8371066
   Note: https://www.springer.com/gp/book/9789400957800

429. Formation of 5-Hydroxy-Hexanoate
   H+ + hexanoic acid + NADPH + O2 → H2O + NADP+ + 5-hydroxyhexanoic acid  (cytosol)
   Evidence: PMID 8371066
   Note: https://www.springer.com/gp/book/9789400957800

430. Formation of 7-Hydroxy-Octanoate
   H+ + NADPH + O2 + octanoic acid → H2O + NADP+ + 7-Hydroxy-Octanoate  (cytosol)
   Evidence: PMID 8799296, 2094705

431. Formation of Ethylmalonyl Coa
   butyryl-CoA + CO2 → H+ + ethylmalonyl-CoA  (cytosol)
   Evidence: PMID 500826, 8283379, 22133302, 8725270

432. Formation of ethylmalonic acid
   H2O + ethylmalonyl-CoA → CoA + H+ + ethylmalonic acid  (cytosol)
   Evidence: PMID 500826, 8283379, 22133302, 8725270

433. Formation of Methyl-Succinyl Coa, EC 1.1.1.27
   ethylmalonyl-CoA → methyl-succinyl-CoA  (cytosol)
   Evidence: PMID 8799296, 2094705

434. Formation of Methyl-Succinate
   H2O + methyl-succinyl-CoA → CoA + H+ + Methyl-Succinate  (cytosol)
   Evidence: PMID 8799296, 2094705

435. Dehydrogenation of Heptadecanoyl Coa, EC 1.3.8.8
   FAD + heptadecanoyl-CoA → FADH2 + trans-delta-2-heptadecanoyl-CoA  (mitochondria)
   Genes: ACADL
   Note: Harpers illustrated Biochemistry (2009) 28th edition ISBN:9781282335806

436. Hydrolysis of Heptadecenoyl Coa, EC 3.1.2.2
   H2O + trans-delta-2-heptadecanoyl-CoA → CoA + H+ + trans-delta-2-heptadecanoic acid  (mitochondria)
   Genes: ACOT7 or ACOT8 or ACOT13 or ACOT2
   Evidence: PMID 11755680

437. acyl-CoA thioesterase (trans,cis,cis-2,11,14...), EC 3.1.2.2
   H2O + trans,cis,cis-2,11,14-eicosatrienoyl-CoA → CoA + H+ + trans,cis,cis-2,11,14-eicosatrienoic acid  (cytosol)
   Genes: ACOT7 or ACOT13 or ACOT11 or ACOT1
   Evidence: PMID 11755680

Subsystem: Fatty acid oxidation